One subsystem of Pseudomonas putida KT2440 (brsynth/rptools), a genome-scale metabolic model of Pseudomonas putida KT2440: 9 reactions and 15 genes.

1. R1BD00C68, EC 6.4.1.2
   H(+) + malonyl-CoA + ADP + phosphate ⇌ acetyl-CoA + ATP + hydrogencarbonate  (cytoplasm)
   Genes: ACCA_PSEPK and ACCD_PSEPK and Q88QD5_PSEPK and Q88QD6_PSEPK

2. R43732CB3_2, EC 2.3.1.9
   CoA + acetoacetyl-CoA ⇌ 2 acetyl-CoA  (cytoplasm)
   Genes: Q88L84_PSEPK

3. R3B1017EE, EC 4.2.1.99
   (2S,3R)-3-hydroxybutane-1,2,3-tricarboxylate ⇌ 2-methyl-cis-aconitate + H2O  (cytoplasm)
   Genes: Q88KF4_PSEPK

4. R43732CB3_1, EC 2.3.1.9
   CoA + acetoacetyl-CoA → 2 acetyl-CoA  (cytoplasm)
   Genes: FADA_PSEPK or Q88KS4_PSEPK

5. R641747A7, EC 1.2.1.27
   CoA + NAD(+) + (S)-methylmalonate semialdehyde → NADH + CO2 + propanoyl-CoA  (cytoplasm)
   Genes: Q88E01_PSEPK or Q88Q97_PSEPK

6. R5B0EDADA, EC 2.3.3.5
   H2O + oxaloacetate + propanoyl-CoA → H(+) + CoA + (2S,3S)-2-methylcitrate  (cytoplasm)
   Genes: Q88KF5_PSEPK

7. RE20FB8F6, EC 4.2.1.79
   (2S,3S)-2-methylcitrate → 2-methyl-cis-aconitate + H2O  (cytoplasm)
   Genes: Q88KF2_PSEPK

8. RBBF437E1, EC 4.1.3.30
   (2S,3R)-3-hydroxybutane-1,2,3-tricarboxylate ⇌ pyruvate + succinate  (cytoplasm)
   Genes: Q88KF6_PSEPK

9. RA3DDFF9E, EC 6.2.1.5
   CoA + succinate + ATP ⇌ ADP + phosphate + succinyl-CoA  (cytoplasm)
   Genes: Q88FB3_PSEPK and SUCC_PSEPK

Subsystem: kegg:Propanoate metabolism